2014_05_23_models_and_deads (marichards/methanococcus): Arginine and proline metabolism
Organism: an organism or community that the file does not name
11 reactions and 8 genes.
The model file names no subsystems; reactions are grouped by the subsystem or pathway that their identifiers have in BiGG, VMH, KEGG or MetaCyc, so a group may be only a fragment of its pathway.

- 2-Oxoglutarate + N-Acetylornithine <=> L-Glutamate + 2-Acetamido-5-oxopentanoate in the cytosol. N2-Acetyl-L-ornithine:2-oxoglutarate aminotransferase (EC 2.6.1.11), encoded by mmp1101.
- Acetyl-CoA + L-Glutamate => H + CoA + N-Acetyl-L-glutamate in the cytosol. Acetyl-CoA:L-glutamate N-acetyltransferase (EC 2.3.1.1), encoded by mmp0897.
- L-Glutamate + N-Acetylornithine <=> N-Acetyl-L-glutamate + Ornithine in the cytosol. N2-Acetyl-L-ornithine:L-glutamate N-acetyltransferase (EC 2.3.1.35), encoded by mmp0897.
- H + ATP + N-Acetyl-L-glutamate <=> ADP + n-acetylglutamyl-phosphate in the cytosol. ATP:N-acetyl-L-glutamate 5-phosphotransferase (EC 2.7.2.8), encoded by mmp0063.
- NADPH + n-acetylglutamyl-phosphate => NADP + Phosphate + 2-Acetamido-5-oxopentanoate in the cytosol. N-Acetyl-L-glutamate-5-semialdehyde:NADP+ 5-oxidoreductase (EC 1.2.1.38), encoded by mmp0116.
- Carbamoylphosphate + Ornithine => 2 H + Phosphate + Citrulline in the cytosol. Carbamoyl-phosphate:L-ornithine carbamoyltransferase (EC 2.1.3.3), encoded by mmp0553.
- H2O + N-Acetylornithine <=> Acetate + Ornithine in the cytosol. N2-Acetyl-L-ornithine amidohydrolase (EC 3.5.1.14, 3.5.1.16), encoded by mmp1398.
- H + Ornithine => CO2 + Putrescine in the cytosol. L-Ornithine carboxy-lyase (EC 4.1.1.17), no gene assigned.
- Ornithine => H + NH3 + L-Proline in the cytosol. L-Ornithine ammonia-lyase(cyclizing) (EC 4.3.1.12), no gene assigned.
- H + L-Arginine => CO2 + Agmatine in the cytosol. Arginine carboxy-lyase (EC 4.1.1.19), encoded by mmp1582.
- H2O + Agmatine => Putrescine + Urea in the cytosol. Agmatine amidinohydrolase (EC 3.5.3.11), encoded by mmp1585.

Genes: mmp1101, mmp0897, mmp0116, mmp0553, mmp1398, mmp0063, mmp1585, mmp1582